Pathway: Cysteine and methionine metabolism - Bacillus sp. R45
KEGG pathway bacx00270
Organism: Bacillus sp. R45 (Prokaryotes > Bacteria > Bacilli > Bacillus)
Projected from a reference pathway through KEGG orthologs, so not all of it need apply to this organism.
Only part of this genome's gene assignments is listed here.
Class: Metabolism > Amino acid metabolism

Cysteine and methionine are sulfur-containing amino acids. Cysteine is synthesized from serine through different pathways in different organism groups. In bacteria and plants, cysteine is converted from serine (via acetylserine) by transfer of hydrogen sulfide. In animals, methionine-derived homocysteine is used as sulfur source and its condensation product with serine (cystathionine) is converted to cysteine. Cysteine is metabolized to pyruvate in multiple routes. Methionine is an essential amino acid, which animals cannot synthesize. In bacteria and plants, methionine is synthesized from aspartate. S-Adenosylmethionine (SAM), synthesized from methionine and ATP, is a methyl group donor in many important transfer reactions including DNA methylation for regulation of gene expression. SAM may also be used to regenerate methionine in the methionine salvage pathway.

Reactions:
L-Methionine => S-Adenosyl-L-methionine. Orthophosphate + Diphosphate + S-Adenosyl-L-methionine <=> ATP + L-Methionine + H2O (R00177, EC 2.5.1.6). Catalysed by S-adenosylmethionine synthetase: metK (L3V45_14295).
S-Adenosyl-L-methionine => S-Adenosylmethioninamine. S-Adenosyl-L-methionine + H+ <=> S-Adenosylmethioninamine + CO2 (R00178, EC 4.1.1.50). Catalysed by S-adenosylmethionine decarboxylase: speD (L3V45_13595).
5'-Methylthioadenosine => 5-Methylthio-D-ribose. 5'-Methylthioadenosine + H2O <=> Adenine + 5-Methylthio-D-ribose (R01401, EC 3.2.2.9). Catalysed by adenosylhomocysteine nucleosidase: mtnN (L3V45_12745).
S-Methyl-5-thio-D-ribose 1-phosphate <=> S-Methyl-5-thio-D-ribulose 1-phosphate (R04420, EC 5.3.1.23). Catalysed by methylthioribose-1-phosphate isomerase: mtnA (L3V45_06685).
2,3-Diketo-5-methylthiopentyl-1-phosphate <=> 2-Hydroxy-3-keto-5-methylthiopentenyl-1-phosphate (R07393, EC 5.3.2.5). Catalysed by 2,3-diketo-5-methylthiopentyl-1-phosphate enolase: mtnW (L3V45_06705).
4-Phospho-L-aspartate => L-Aspartate 4-semialdehyde. L-Aspartate 4-semialdehyde + Orthophosphate + NADP+ <=> 4-Phospho-L-aspartate + NADPH + H+ (R02291, EC 1.2.1.11). Catalysed by aspartate-semialdehyde dehydrogenase: asd (L3V45_08285).
L-Homoserine => O-Phospho-L-homoserine. ATP + L-Homoserine <=> ADP + O-Phospho-L-homoserine (R01771, EC 2.7.1.39). Catalysed by homoserine kinase: thrB (L3V45_15200).
L-Cystathionine => L-Homocysteine. L-Cystathionine + H2O <=> L-Homocysteine + Ammonia + Pyruvate (R01286, EC 4.4.1.13). Catalysed by cysteine-S-conjugate beta-lyase: metC (L3V45_05880).
L-Homocysteine => L-Methionine. 5-Methyltetrahydropteroyltri-L-glutamate + L-Homocysteine <=> Tetrahydropteroyltri-L-glutamate + L-Methionine (R04405, EC 2.1.1.14). Catalysed by 5-methyltetrahydropteroyltriglutamate--homocysteine methyltransferase: metE (L3V45_06535).
S-Adenosyl-L-homocysteine => S-Ribosyl-L-homocysteine. S-Adenosyl-L-homocysteine + H2O <=> S-Ribosyl-L-homocysteine + Adenine (R00194, EC 3.2.2.9). Catalysed by adenosylhomocysteine nucleosidase: mtnN.
L-Serine <=> O-Acetyl-L-serine. L-Serine + Acetyl-CoA <=> O-Acetyl-L-serine + CoA (R00586, EC 2.3.1.30). Catalysed by serine O-acetyltransferase: cysE (L3V45_00615).
L-Homocysteine => L-Methionine. S-Methyl-L-methionine + L-Homocysteine <=> 2 L-Methionine (R11063, EC 2.1.1.10). Catalysed by homocysteine S-methyltransferase: mmuM (L3V45_01355).
L-Cysteine <=> Pyruvate. L-Cysteine + H2O <=> Hydrogen sulfide + Pyruvate + Ammonia (R00782, EC 4.4.1.13). Catalysed by cysteine-S-conjugate beta-lyase: metC.
Mercaptopyruvate => 3-Mercaptolactate. 3-Mercaptolactate + NAD+ <=> Mercaptopyruvate + NADH + H+ (R03104, EC 1.1.1.27). Catalysed by L-lactate dehydrogenase: L3V45_01605.
L-Cystine => Thiocysteine. L-Cystine + H2O <=> Pyruvate + Ammonia + Thiocysteine (R02408, EC 4.4.1.13). Catalysed by cysteine-S-conjugate beta-lyase: metC.
O-Phospho-L-serine <=> 3-Phosphonooxypyruvate. O-Phospho-L-serine + 2-Oxoglutarate <=> 3-Phosphonooxypyruvate + L-Glutamate (R04173, EC 2.6.1.52). Catalysed by phosphoserine aminotransferase: serC (L3V45_05030).
